One subsystem of GCF_018458805.1 (pascalaldo/bigg_models_data), a genome-scale metabolic model of an organism or community that the file does not name: 14 reactions and 37 genes.
The model file names no subsystems; reactions are grouped by the subsystem or pathway that their identifiers have in BiGG, VMH, KEGG or MetaCyc, so a group may be only a fragment of its pathway.

reaction | equation | compartment | EC | gene rule | PMID
Glucose 6-phosphate dehydrogenase | D-Glucose 6-phosphate + NADP+ ⇌ 6-phospho-D-glucono-1,5-lactone + H+ + NADPH | cytosol | 1.1.1.363, 1.1.1.49 | CLOINNGCF_018458805_21365 | -
6-phosphogluconolactonase | 6-phospho-D-glucono-1,5-lactone + H2O → 6-Phospho-D-gluconate + H+ | cytosol | 3.1.1.31 | CLOINNGCF_018458805_00930 | -
6-phosphogluconate dehydratase | 6-Phospho-D-gluconate → 2-Dehydro-3-deoxy-D-gluconate 6-phosphate + H2O | cytosol | 4.2.1.12 | CLOINNGCF_018458805_02965 | -
2-dehydro-3-deoxy-phosphogluconate aldolase | 2-Dehydro-3-deoxy-D-gluconate 6-phosphate → Glyceraldehyde 3-phosphate + Pyruvate | cytosol | 4.1.2.14, 4.1.2.55 | CLOINNGCF_018458805_01515 or CLOINNGCF_018458805_05810 or CLOINNGCF_018458805_09800 or CLOINNGCF_018458805_19535 or CLOINNGCF_018458805_19630 | -
Transaldolase | Glyceraldehyde 3-phosphate + Sedoheptulose 7-phosphate ⇌ D-Erythrose 4-phosphate + D-Fructose 6-phosphate | cytosol | 2.2.1.2 | CLOINNGCF_018458805_08245 or CLOINNGCF_018458805_16595 or CLOINNGCF_018458805_22335 | -
Sedoheptulose 1,7-bisphosphate D-glyceraldehyde-3-phosphate-lyase | Sedoheptulose 1,7-bisphosphate ⇌ Dihydroxyacetone phosphate + D-Erythrose 4-phosphate | cytosol | 4.1.2.13 | CLOINNGCF_018458805_03790 or CLOINNGCF_018458805_11060 or CLOINNGCF_018458805_11655 or CLOINNGCF_018458805_19175 or CLOINNGCF_018458805_19235 or CLOINNGCF_018458805_19570 | -
Transketolase | D-Erythrose 4-phosphate + D-Xylulose 5-phosphate ⇌ D-Fructose 6-phosphate + Glyceraldehyde 3-phosphate | cytosol | 2.2.1.1 | CLOINNGCF_018458805_00820 or CLOINNGCF_018458805_00825 or CLOINNGCF_018458805_16305 or CLOINNGCF_018458805_16310 or (CLOINNGCF_018458805_00820 and CLOINNGCF_018458805_00825) | -
Transketolase | Alpha-D-Ribose 5-phosphate + D-Xylulose 5-phosphate ⇌ Glyceraldehyde 3-phosphate + Sedoheptulose 7-phosphate | cytosol | 2.2.1.1 | CLOINNGCF_018458805_00820 or CLOINNGCF_018458805_00825 or CLOINNGCF_018458805_16305 or CLOINNGCF_018458805_16310 or (CLOINNGCF_018458805_00820 and CLOINNGCF_018458805_00825) | -
Phosphofructokinase (s7p) | ATP + Sedoheptulose 7-phosphate → ADP + H+ + Sedoheptulose 1,7-bisphosphate | cytosol | 2.7.1.11 | CLOINNGCF_018458805_02665 or CLOINNGCF_018458805_20710 | -
Phosphogluconate dehydrogenase | 6-Phospho-D-gluconate + NADP+ → CO2 + NADPH + D-Ribulose 5-phosphate | cytosol | 1.1.1.351, 1.1.1.44 | CLOINNGCF_018458805_01545 or CLOINNGCF_018458805_09095 or CLOINNGCF_018458805_21370 | -
Ribulose 5-phosphate 3-epimerase | D-Ribulose 5-phosphate ⇌ D-Xylulose 5-phosphate | cytosol | 5.1.3.1 | CLOINNGCF_018458805_01630 or CLOINNGCF_018458805_11005 or CLOINNGCF_018458805_11290 or CLOINNGCF_018458805_18070 or CLOINNGCF_018458805_19480 | -
Ribose-5-phosphate isomerase | Alpha-D-Ribose 5-phosphate ⇌ D-Ribulose 5-phosphate | cytosol | 5.3.1.6 | CLOINNGCF_018458805_04410 or CLOINNGCF_018458805_09575 or CLOINNGCF_018458805_12725 or CLOINNGCF_018458805_15085 or CLOINNGCF_018458805_21360 | -
Glucose 6 phosphate isomerase | D-Glucose 6-phosphate ⇌ Beta D glucose 6 phosphate | cytosol | 5.1.3.15, 5.3.1.9 | CLOINNGCF_018458805_17880 | -
Beta-D-Glucose-6-phosphate NADP+ 1-oxoreductase | Beta D glucose 6 phosphate + NADP+ → 6-phospho-D-glucono-1,5-lactone + H+ + NADPH | cytosol | 1.1.1.363, 1.1.1.49 | CLOINNGCF_018458805_21365 | -

Genes: CLOINNGCF_018458805_01515, CLOINNGCF_018458805_05810, CLOINNGCF_018458805_09800, CLOINNGCF_018458805_19535, CLOINNGCF_018458805_19630, CLOINNGCF_018458805_02965, CLOINNGCF_018458805_03790, CLOINNGCF_018458805_11060, CLOINNGCF_018458805_11655, CLOINNGCF_018458805_19175, CLOINNGCF_018458805_19235, CLOINNGCF_018458805_19570, CLOINNGCF_018458805_21365, CLOINNGCF_018458805_17880, CLOINNGCF_018458805_01545, CLOINNGCF_018458805_09095, CLOINNGCF_018458805_21370, CLOINNGCF_018458805_02665, CLOINNGCF_018458805_20710, CLOINNGCF_018458805_00930, CLOINNGCF_018458805_01630, CLOINNGCF_018458805_11005, CLOINNGCF_018458805_11290, CLOINNGCF_018458805_18070, CLOINNGCF_018458805_19480, CLOINNGCF_018458805_04410, CLOINNGCF_018458805_09575, CLOINNGCF_018458805_12725, CLOINNGCF_018458805_15085, CLOINNGCF_018458805_21360, CLOINNGCF_018458805_08245, CLOINNGCF_018458805_16595, CLOINNGCF_018458805_22335, CLOINNGCF_018458805_00820, CLOINNGCF_018458805_00825, CLOINNGCF_018458805_16305, CLOINNGCF_018458805_16310

Subsystem: Pentose phosphate pathway